A KEGG organism pathway
Organism: Escherichia coli O18:K1:H7 UTI89 (UPEC) (Prokaryotes > Bacteria > Enterobacteria > Escherichia)
Projected from a reference pathway through KEGG orthologs, so not all of it need apply to this organism.

[Reactions]
  sn-Glycerol 3-phosphate => 1-Acyl-sn-glycerol 3-phosphate. sn-Glycerol 3-phosphate + Acyl-CoA <=> 1-Acyl-sn-glycerol 3-phosphate + CoA (R00851, EC 2.3.1.15). Catalysed by glycerol-3-phosphate O-acyltransferase: plsB (UTI89_C4611).
  1-Acyl-sn-glycerol 3-phosphate => Phosphatidate. Phosphatidate + CoA <=> 1-Acyl-sn-glycerol 3-phosphate + Acyl-CoA (R02241, EC 2.3.1.51). Catalysed by 1-acyl-sn-glycerol-3-phosphate acyltransferase: plsC (UTI89_C3444).
  Glycerol => sn-Glycerol 3-phosphate. ATP + Glycerol <=> ADP + sn-Glycerol 3-phosphate (R00847, EC 2.7.1.30). Catalysed by glycerol kinase: glpK (UTI89_C4510).
  Acyl phosphate + sn-Glycerol 3-phosphate => 1-Acyl-sn-glycerol 3-phosphate. Acyl phosphate + sn-Glycerol 3-phosphate <=> 1-Acyl-sn-glycerol 3-phosphate + Orthophosphate (R12241, EC 2.3.1.275). Catalysed by acyl phosphate:glycerol-3-phosphate acyltransferase: ygiH (UTI89_C3495).
  1,2-Diacyl-sn-glycerol => Phosphatidate. ATP + 1,2-Diacyl-sn-glycerol <=> ADP + Phosphatidate (R02240, EC 2.7.1.107). Catalysed by diacylglycerol kinase (ATP): dgkA (UTI89_C4612).
  Digalactosyl-diacylglycerol => 1,2-Diacyl-3-beta-D-galactosyl-sn-glycerol. Digalactosyl-diacylglycerol + H2O <=> 1,2-Diacyl-3-beta-D-galactosyl-sn-glycerol + D-Galactose (R04470, EC 3.2.1.22). Catalysed by alpha-galactosidase: melA (UTI89_C4713).
  Glycerol <=> Glycerone. Glycerol + NAD+ <=> Glycerone + NADH + H+ (R01034, EC 1.1.1.6). Catalysed by glycerol dehydrogenase: gldA (UTI89_C4536), cgrD (UTI89_C5025).
  Glycerone => Glycerone phosphate. Phosphoenolpyruvate + Glycerone <=> Pyruvate + Glycerone phosphate (R01012, EC 2.7.1.121). Catalysed by phosphoenolpyruvate---glycerone phosphotransferase subunit DhaK: ycgT (UTI89_C1393), UTI89_C5024; phosphoenolpyruvate---glycerone phosphotransferase subunit DhaL: ycgS (UTI89_C1392), pgdK (UTI89_C5023); phosphoenolpyruvate---glycerone phosphotransferase subunit DhaM: ycgC (UTI89_C1391).
  D-Glycerate => 2-Phospho-D-glycerate. D-Glycerate + ATP <=> 2-Phospho-D-glycerate + ADP (R08572, EC 2.7.1.165). Catalysed by glycerate 2-kinase: ybbZ (UTI89_C0542), yhaD (UTI89_C3555), gclK (UTI89_C5029).
  Glycerol <=> D-Glyceraldehyde. Glycerol + NADP+ <=> D-Glyceraldehyde + NADPH + H+ (R01041, EC 1.1.1.2). Catalysed by alcohol dehydrogenase (NADP+): yahK (UTI89_C0359).
  Acyl-[acyl-carrier protein] => Acyl phosphate. Acyl-[acyl-carrier protein] + Orthophosphate <=> Acyl phosphate + Acyl-carrier protein (R12240, EC 2.3.1.274). Catalysed by phosphate acyltransferase: plsX (UTI89_C1215).

The pathway described above: Glycerolipid metabolism - Escherichia coli O18:K1:H7 UTI89 (UPEC)
KEGG pathway eci00561
Class: Metabolism > Lipid metabolism
